Stilbenoid, diarylheptanoid and gingerol biosynthesis in Bacillus anthracis (strain A0248)
Subsystem of Path2Models BMID000000141854, a genome-scale metabolic model of Bacillus anthracis (strain A0248). It holds 1 reaction and 2 genes.
The model assigns no subsystems; reactions are grouped by the KEGG pathway of their KEGG reaction, so a group may be only a fragment of its pathway. Arrows are two-way because the pipeline did not curate directions.

1. R04257, EC 1.14.-.-
   piceatannol ⇌ trans-resveratrol  (intracellular)
   Genes: BAA_2693 or BAA_2698